Fatty acid biosynthesis in Yarrowia lipolytica
Subsystem of v4.1.2 (Halion1/dFBA-Y.lipo), a genome-scale metabolic model of Yarrowia lipolytica. It holds 32 reactions and 15 genes.

reaction | equation | compartment | EC | gene rule | PMID
y000108: acetyl-Coa carboxylase | acetyl-CoA + ATP + bicarbonate => ADP + H+ + phosphate + malonyl-CoA | mitochondrion | 6.3.4.14, 6.4.1.2 | YALI0C11407g | 14761959
y000721: malonyl-CoA-ACP transacylase | ACP1 + malonyl-CoA <=> carboxyacetyl-ACP + coenzyme A | mitochondrion | 2.3.1.39 | (YALI0F30679g and YALI0A19096g and YALI0C19624g and YALI0D14850g) or (YALI0D24629g and YALI0F29975g and YALI0E18590g) | 15387819
y002142: B-ketoacyl-ACP synthase (acetoacetyl-ACP) | acetyl-ACP + carboxyacetyl-ACP + H+ => carbon dioxide + ACP1 + acetoacetyl-ACP | mitochondrion | 2.3.1.41 | (YALI0F30679g and YALI0D14850g) or (YALI0F30679g and YALI0D24629g) | 8412701
y002145: 3-oxoacyl-ACP reductase (3-hydroxybutanoyl-ACP) | H+ + NADPH + acetoacetyl-ACP => NADP(+) + 3-hydroxybutanoyl-ACP | mitochondrion | 1.1.1.100 | YALI0C19965g or YALI0D05929g or YALI0F29975g | 9388293
y002143: B-ketoacyl-ACP synthase (3-oxo-hexanoyl-ACP) | carboxyacetyl-ACP + H+ + butanoyl-ACP => carbon dioxide + ACP1 + 3-oxo-hexanoyl-ACP | mitochondrion | 2.3.1.41 | (YALI0F30679g and YALI0D14850g) or (YALI0F30679g and YALI0D24629g) | 8412701
y002146: 3-oxoacyl-ACP reductase (3-hydroxyhexanoyl-ACP) | H+ + NADPH + 3-oxo-hexanoyl-ACP => NADP(+) + 3-hydroxyhexanoyl-ACP | mitochondrion | 1.1.1.100 | YALI0C19965g or YALI0D05929g or YALI0F29975g | 9388293
y002144: B-ketoacyl-ACP synthase (3-oxo-octanoyl-ACP) | carboxyacetyl-ACP + H+ + hexanoyl-ACP => carbon dioxide + ACP1 + 3-oxo-octanoyl-ACP | mitochondrion | 2.3.1.41 | (YALI0F30679g and YALI0D14850g) or (YALI0F30679g and YALI0D24629g) | 8412701
y002147: 3-oxoacyl-ACP reductase (3-hydroxyoctanoyl-ACP) | H+ + NADPH + 3-oxo-octanoyl-ACP => NADP(+) + 3-hydroxyoctanoyl-ACP | mitochondrion | 1.1.1.100 | YALI0C19965g or YALI0D05929g or YALI0F29975g | 9388293
y000109: acetyl-CoA carboxylase, reaction | acetyl-CoA + ATP + bicarbonate => ADP + H+ + malonyl-CoA + phosphate | cytoplasm | 6.3.4.14 | YALI0E30591g and YALI0C11407g | -
y002140: fatty-acyl-CoA synthase (n-C16:0CoA) | acetyl-CoA + 21 H+ + 7 malonyl-CoA + 14 NADPH => 7 carbon dioxide + 7 coenzyme A + 7 H2O + 14 NADP(+) + palmitoyl-CoA | cytoplasm | 2.3.1.86 | YALI0B15059g and YALI0B19382g | 22345606
y002141: fatty-acyl-CoA synthase (n-C18:0CoA) | acetyl-CoA + 24 H+ + 8 malonyl-CoA + 16 NADPH => 8 carbon dioxide + 8 coenzyme A + 8 H2O + 16 NADP(+) + stearoyl-CoA | cytoplasm | 2.3.1.86 | YALI0B15059g and YALI0B19382g | 22345606
y000399: fatty-acid--CoA ligase (decanoate) | ATP + coenzyme A + decanoate <=> AMP + decanoyl-CoA + diphosphate | peroxisome | 6.2.1.3 | YALI0E16016g | -
y000400: fatty-acid--CoA ligase (dodecanoate) | ATP + coenzyme A + laurate <=> AMP + lauroyl-CoA + diphosphate | peroxisome | 6.2.1.3 | YALI0E16016g | -
y000402: fatty-acid--CoA ligase (hexadecanoate) | ATP + coenzyme A + palmitate <=> AMP + palmitoyl-CoA + diphosphate | peroxisome | 6.2.1.3 | YALI0E16016g | -
y000410: fatty-acid--CoA ligase (octanoate) | ATP + coenzyme A + octanoate <=> AMP + octanoyl-CoA + diphosphate | peroxisome | 6.2.1.3 | YALI0E16016g | -
y000412: fatty-acid--CoA ligase (tetradecanoate) | ATP + coenzyme A + myristate <=> AMP + myristoyl-CoA + diphosphate | peroxisome | 6.2.1.3 | YALI0E16016g | -
y002194: fatty-acid--CoA ligase (dodecanoate), ER membrane | coenzyme A + ATP + laurate <=> lauroyl-CoA + AMP + diphosphate | endoplasmic reticulum membrane | 6.2.1.3 | YALI0D17864g | 22345606
y002195: fatty-acid--CoA ligase (tetradecanoate), ER membrane | coenzyme A + ATP + myristate <=> myristoyl-CoA + AMP + diphosphate | endoplasmic reticulum membrane | 6.2.1.3 | YALI0D17864g | 22345606
y002196: fatty-acid--CoA ligase (hexadecanoate), ER membrane | coenzyme A + ATP + palmitate <=> palmitoyl-CoA + AMP + diphosphate | endoplasmic reticulum membrane | 6.2.1.3 | YALI0D17864g | 22345606
y002197: fatty-acid--CoA ligase (hexadecenoate), ER membrane | coenzyme A + ATP + palmitoleate <=> palmitoleoyl-CoA + AMP + diphosphate | endoplasmic reticulum membrane | 6.2.1.3 | YALI0D17864g | 22345606
y002198: fatty-acid--CoA ligase (octadecanoate), ER membrane | coenzyme A + ATP + stearate <=> stearoyl-CoA + AMP + diphosphate | endoplasmic reticulum membrane | 6.2.1.3 | YALI0D17864g | 22345606
y002199: fatty-acid--CoA ligase (octadecenoate), ER membrane | coenzyme A + ATP + oleate <=> oleoyl-CoA + AMP + diphosphate | endoplasmic reticulum membrane | 6.2.1.3 | YALI0D17864g | 22345606
y002200: fatty-acid--CoA ligase (dodecanoate), lipid particle | coenzyme A + ATP + laurate <=> diphosphate + AMP + lauroyl-CoA | lipid particle | 6.2.1.3 | YALI0D17864g | 22345606
y002201: fatty-acid--CoA ligase (tetradecanoate), lipid particle | coenzyme A + ATP + myristate <=> diphosphate + AMP + myristoyl-CoA | lipid particle | 6.2.1.3 | YALI0D17864g | 22345606
y002202: fatty-acid--CoA ligase (hexadecanoate), lipid particle | coenzyme A + ATP + palmitate <=> diphosphate + AMP + palmitoyl-CoA | lipid particle | 6.2.1.3 | YALI0D17864g | 22345606
y002203: fatty-acid--CoA ligase (hexadecenoate), lipid particle | coenzyme A + ATP + palmitoleate <=> diphosphate + AMP + palmitoleoyl-CoA | lipid particle | 6.2.1.3 | YALI0D17864g | 22345606
y002204: fatty-acid--CoA ligase (octadecanoate), lipid particle | coenzyme A + ATP + stearate <=> diphosphate + AMP + stearoyl-CoA | lipid particle | 6.2.1.3 | YALI0D17864g | 22345606
y002205: fatty-acid--CoA ligase (octadecenoate), lipid particle | coenzyme A + ATP + oleate <=> diphosphate + AMP + oleoyl-CoA | lipid particle | 6.2.1.3 | YALI0D17864g | 22345606
y002209: fatty-acid--CoA ligase (arachidate), cell envelope | ATP + coenzyme A + arachidate <=> AMP + diphosphate + icosanoyl-CoA | cell envelope | 6.2.1.3 | YALI0D17864g | 22345606
y002210: fatty-acid--CoA ligase (behenate), cell envelope | ATP + coenzyme A + behenate <=> AMP + diphosphate + docosanoyl-CoA | cell envelope | 6.2.1.3 | YALI0D17864g | 22345606
y002211: fatty-acid--CoA ligase (lignoceric acid), cell envelope | ATP + coenzyme A + lignoceric acid <=> AMP + diphosphate + tetracosanoyl-CoA | cell envelope | 6.2.1.3 | YALI0D17864g | 22345606
y002212: fatty-acid--CoA ligase (cerotic acid), cell envelope | ATP + coenzyme A + cerotic acid <=> AMP + diphosphate + hexacosanoyl-CoA | cell envelope | 6.2.1.3 | YALI0D17864g | 22345606

Genes: YALI0C11407g, YALI0E30591g, YALI0E16016g, YALI0F30679g, YALI0A19096g, YALI0C19624g, YALI0D14850g, YALI0D24629g, YALI0F29975g, YALI0E18590g, YALI0B15059g, YALI0B19382g, YALI0C19965g, YALI0D05929g, YALI0D17864g